Glycine, serine and threonine metabolism in Enterobacter cloacae EcWSU1
Subsystem of Path2Models BMID000000141065, a genome-scale metabolic model of Enterobacter cloacae EcWSU1. It holds 40 reactions and 79 genes.
The model assigns no subsystems; reactions are grouped by the KEGG pathway of their KEGG reaction, so a group may be only a fragment of its pathway. Arrows are two-way because the pipeline did not curate directions.

reaction | equation | compartment | EC | gene rule | PMID
L-2,4-diaminobutyrate:2-oxoglutarate 4-aminotransferase | 2-oxoglutarate + L-2,4-diazaniumylbutyrate <=> L-aspartate 4-semialdehyde + L-glutamate | intracellular | 2.6.1.-, 2.6.1.76 | EcWSU1_03022 or MetaCyc_GHCE_3080_MONOMER | -
L-Aspartate-4-semialdehyde:NADP+ oxidoreductase (phosphorylating) | H(+) + 4-phosphonato-L-aspartic acid(2-) + NADPH <=> L-aspartate 4-semialdehyde + NADP(+) + phosphate | intracellular | 1.2.1.11 | EcWSU1_02039 or EcWSU1_04215 or MetaCyc_GHCE_2087_MONOMER or MetaCyc_GHCE_4303_MONOMER | -
L-Homoserine:NAD+ oxidoreductase | H(+) + NADH(2-) + L-aspartate 4-semialdehyde <=> L-homoserine zwitterion + NAD(+) | intracellular | 1.1.1.3 | EcWSU1_00625 or EcWSU1_04422 | -
ATP:L-homoserine O-phosphotransferase | H(+) + O-phosphonato-L-homoserine(2-) + ADP <=> ATP + L-homoserine zwitterion | intracellular | 2.7.1.39 | EcWSU1_00626 or MetaCyc_GHCE_647_MONOMER | -
L-homoserine:NADP+ oxidoreductase | H(+) + L-aspartate 4-semialdehyde + NADPH <=> L-homoserine zwitterion + NADP(+) | intracellular | 1.1.1.3 | EcWSU1_00625 or EcWSU1_04422 or MetaCyc_GHCE_646_MONOMER or MetaCyc_GHCE_4526_MONOMER | -
p-Cumic alcohol:NADP+ oxidoreductase | H2O + betaine aldehyde + NADP(+) <=> 2 H(+) + betaine + NADPH | intracellular | 1.2.1.8 | EcWSU1_01154 | -
p-cumic alcohol:NAD+ oxidoreductase | H2O + betaine aldehyde + NAD(+) <=> 2 H(+) + NADH(2-) + betaine | intracellular | 1.2.1.3, 1.2.1.8 | EcWSU1_01154 or MetaCyc_GHCE_1184_MONOMER or MetaCyc_GHCE_3801_MONOMER | -
Trimethylaminoacetate:L-homosysteine S-methyltransferase | homocysteine zwitterion + betaine <=> N,N-dimethylglycine zwitterion + L-methionine zwitterion | intracellular | 2.1.1.5 | EcWSU1_00237 or EcWSU1_00881 or EcWSU1_02095 or EcWSU1_02162 or EcWSU1_04351 | -
3-Phospho-D-glycerate:NAD+ 2-oxidoreductase | H(+) + NADH(2-) + 3-phospho-hydroxypyruvate <=> 3-phospho-D-glycerate + NAD(+) | intracellular | 1.1.1.95 | EcWSU1_03710 or EcWSU1_04296 or MetaCyc_GHCE_3788_MONOMER or MetaCyc_GHCE_4384_MONOMER | -
2-Phospho-D-glycerate 2,3-phosphomutase | 3-phospho-D-glycerate <=> 2-phospho-D-glycerate | intracellular | 5.4.2.1, 5.4.2.4 | EcWSU1_00127 or EcWSU1_00617 or EcWSU1_01298 or MetaCyc_GHCE_128_MONOMER or MetaCyc_GHCE_638_MONOMER or MetaCyc_GHCE_1340_MONOMER | -
ATP:(R)-glycerate 2-phosphotransferase | H(+) + 2-phospho-D-glycerate + ADP <=> D-glycerate + ATP | intracellular | 2.7.1.165, 2.7.1.31 | MetaCyc_GHCE_3668_MONOMER or MetaCyc_GHCE_4012_MONOMER | -
ATP:(R)-glycerate 3-phosphotransferase | H(+) + 3-phospho-D-glycerate + ADP <=> D-glycerate + ATP | intracellular | 2.7.1.31 | EcWSU1_03593 or EcWSU1_03932 or MetaCyc_GHCE_3668_MONOMER or MetaCyc_GHCE_4012_MONOMER | -
D-Glycerate:NAD+ 2-oxidoreductase | H(+) + NADH(2-) + 3-hydroxypyruvate <=> D-glycerate + NAD(+) | intracellular | 1.1.1.26, 1.1.1.29, 1.1.1.79, 1.1.1.81 | EcWSU1_01624 or MetaCyc_GHCE_185_MONOMER or MetaCyc_GHCE_1670_MONOMER | -
D-Glycerate:NADP+ 2-oxidoreductase | H(+) + 3-hydroxypyruvate + NADPH <=> D-glycerate + NADP(+) | intracellular | 1.1.1.79, 1.1.1.81, 1.1.1.92 | EcWSU1_01624 or MetaCyc_GHCE_185_MONOMER or MetaCyc_GHCE_1670_MONOMER | -
R08558 | H(+) + betaine aldehyde + NADPH <=> NADP(+) + choline | intracellular | 1.1.1.-, 1.1.1.1 | EcWSU1_01153 | -
choline:acceptor 1-oxidoreductase | choline + an oxidized electron acceptor <=> AH2 + betaine aldehyde | intracellular | 1.1.99.1 | EcWSU1_01153 or MetaCyc_GHCE_1183_MONOMER | -
R08557 | H(+) + NADH(2-) + betaine aldehyde <=> NAD(+) + choline | intracellular | 1.1.1.-, 1.1.1.1, 1.1.99.1 | EcWSU1_01153 or MetaCyc_GHCE_1183_MONOMER | -
L-threonine:NAD+ oxidoreductase | 2 H(+) + NADH(2-) + L-2-amino-3-oxobutanoate <=> L-threonine zwitterion + NAD(+) | intracellular | 1.1.1.103 | EcWSU1_00122 or MetaCyc_GHCE_123_MONOMER | -
dihydrolipoylprotein:NAD+ oxidoreductase | H(+) + NADH(2-) + lipoylprotein <=> dihydrolipoylprotein + NAD(+) | intracellular | 1.8.1.4 | EcWSU1_00732 | -
S-aminomethyldihydrolipoylprotein:(6S)-tetrahydrofolate aminomethyltransferase (ammonia-forming) | NH4(+) + dihydrolipoylprotein + (6R)-5,10-methylenetetrahydrofolate <=> (6S)-5,6,7,8-tetrahydrofolate + S(8)-aminomethyldihydrolipoylprotein | intracellular | 2.1.2.10 | EcWSU1_03704 or EcWSU1_03358 | -
glycine:lipoylprotein oxidoreductase (decarboxylating and acceptor-aminomethylating) | CO(2) + S(8)-aminomethyldihydrolipoylprotein <=> glycine + lipoylprotein | intracellular | 1.4.4.2 | EcWSU1_03702 | -
L-Allothreonine acetaldehyde-lyase | glycine + acetaldehyde <=> L-allothreonine zwitterion | intracellular | 4.1.2.48, 4.1.2.49, 4.1.2.5 | EcWSU1_01452 or MetaCyc_GHCE_1494_MONOMER | -
5,10-Methylenetetrahydrofolate:glycine hydroxymethyltransferase | (6R)-5,10-methylenetetrahydrofolate + H2O + glycine <=> L-serine + (6S)-5,6,7,8-tetrahydrofolate | intracellular | 2.1.2.1 | EcWSU1_03358 or EcWSU1_03704 or MetaCyc_GHCE_3424_MONOMER | -
L-serine hydro-lyase (adding homocysteine; L-cystathionine-forming) | H2O + L-cystathionine dizwitterion <=> homocysteine zwitterion + L-serine | intracellular | 4.2.1.22 | EcWSU1_01870 or MetaCyc_GHCE_1000_MONOMER or MetaCyc_GHCE_1916_MONOMER or MetaCyc_GHCE_3315_MONOMER or MetaCyc_GHCE_3320_MONOMER | -
O-phospho-L-serine phosphohydrolase | H2O + O-phospho-L-serine <=> L-serine + phosphate | intracellular | 3.1.3.2, 3.1.3.26, 3.1.3.3, 3.1.3.8 | EcWSU1_00607 or MetaCyc_GHCE_629_MONOMER | -
L-serine ammonia-lyase | NH4(+) + pyruvate <=> L-serine | intracellular | 4.2.1.13, 4.3.1.15, 4.3.1.17, 4.3.1.19 | EcWSU1_02738 or EcWSU1_03606 or EcWSU1_03929 or EcWSU1_04396 or MetaCyc_GHCE_2789_MONOMER or MetaCyc_GHCE_3681_MONOMER | -
CDP-diacylglycerol:L-serine 3-phosphatidyltransferase | H(+) + CMP + 3-sn-phosphatidyl-L-serine <=> a CDP-diacylglycerol + L-serine | intracellular | 2.7.8.8 | EcWSU1_03397 or MetaCyc_GHCE_3463_MONOMER | -
L-serine hydro-lyase [adding 1-C-(indol-3-yl)glycerol 3-phosphate; L-tryptophan and glyceraldehyde-3-phosphate-forming] | H2O + D-glyceraldehyde 3-phosphate + L-tryptophan zwitterion <=> L-serine + (1S,2R)-1-C-(indol-3-yl)glycerol 3-phosphate(2-) | intracellular | 4.2.1.20 | EcWSU1_02521 or EcWSU1_02522 or MetaCyc_GHCE_2570_MONOMER | -
L-serine hydro-lyase (adding hydrogen sulfide, L-cysteine-forming) | H2O + L-cysteine zwitterion <=> H(+) + L-serine + hydrogen sulfide | intracellular | 4.2.1.22, 4.4.1.1 | EcWSU1_01870 | -
L-Serine:glyoxylate aminotransferase | L-serine + glyoxylate <=> glycine + 3-hydroxypyruvate | intracellular | 2.6.1.45 | EcWSU1_03358 | -
L-threonine acetaldehyde-lyase (glycine-forming) | glycine + acetaldehyde <=> L-threonine zwitterion | intracellular | 4.1.2.48, 4.1.2.5 | EcWSU1_01452 or MetaCyc_GHCE_1494_MONOMER | -
L-threonine ammonia-lyase (2-oxobutanoate-forming) | NH4(+) + 2-oxobutanoate <=> L-threonine zwitterion | intracellular | 4.3.1.19 | EcWSU1_03929 or EcWSU1_04396 or MetaCyc_GHCE_2789_MONOMER or MetaCyc_GHCE_3681_MONOMER | -
O-phospho-L-homoserine phosphate-lyase (adding water;L-threonine-forming) | O-phosphonato-L-homoserine(2-) + H2O <=> L-threonine zwitterion + phosphate | intracellular | 4.2.3.1, 4.2.99.2 | EcWSU1_00627 or MetaCyc_GHCE_648_MONOMER | -
Acetyl-CoA:glycine C-acetyltransferase | H(+) + CoA + L-2-amino-3-oxobutanoate <=> acetyl-CoA(4-) + glycine | intracellular | 2.3.1.29, 2.3.1.37 | EcWSU1_00120 or MetaCyc_GHCE_122_MONOMER | -
3-Phosphoserine:2-oxoglutarate aminotransferase | 2-oxoglutarate + O-phospho-L-serine <=> 3-phospho-hydroxypyruvate + L-glutamate | intracellular | 2.6.1.52 | EcWSU1_01493 or MetaCyc_GHCE_1535_MONOMER | -
ATP:L-aspartate 4-phosphotransferase | ATP + L-aspartate(1-) <=> 4-phosphonato-L-aspartic acid(2-) + ADP | intracellular | 2.7.2.4 | EcWSU1_00242 or EcWSU1_00625 or EcWSU1_04422 or MetaCyc_GHCE_646_MONOMER or MetaCyc_GHCE_4526_MONOMER | -
L-2,4-diaminobutanoate carboxy-lyase | H(+) + L-2,4-diazaniumylbutyrate <=> CO(2) + propane-1,3-diamine | intracellular | 4.1.1.86 | EcWSU1_03023 or MetaCyc_GHCE_3081_MONOMER | -
L-cystathionine cysteine-lyase (deaminating; 2-oxobutanoate-forming) | H2O + L-cystathionine dizwitterion <=> NH4(+) + 2-oxobutanoate + L-cysteine zwitterion | intracellular | 4.4.1.1 | MetaCyc_GHCE_3315_MONOMER | -
D-serine ammonia-lyase | NH4(+) + pyruvate <=> D-serine zwitterion | intracellular | 4.3.1.18 | EcWSU1_00025 or MetaCyc_GHCE_25_MONOMER | -
aminoacetone:oxygen oxidoreductase(deaminating) | NH4(+) + hydrogen peroxide + methylglyoxal <=> ammonioacetone + H2O + dioxygen | intracellular | 1.4.3.21, 1.4.3.4 | EcWSU1_02051 or MetaCyc_GHCE_2099_MONOMER | -